A KEGG organism pathway
Organism: Methanobacterium formicicum BRM9 (Prokaryotes > Archaea > Methanobacteriota > Methanobacterium)
The steps and any description are KEGG's general ones. This genome's genes are matched to them by orthology.

## Reaction sequence 1
1. Pyruvate => (S)-2-Acetolactate. (S)-2-Acetolactate + CO2 <=> 2 Pyruvate (R00226, EC 2.2.1.6). Catalysed by acetolactate synthase I/II/III large subunit: ilvB (BRM9_0023), BRM9_0696; acetolactate synthase I/III small subunit: ilvN (BRM9_0022).
2. (S)-2-Acetolactate <=> 3-Hydroxy-3-methyl-2-oxobutanoic acid (R05071, EC 1.1.1.86). Catalysed by ketol-acid reductoisomerase: ilvC (BRM9_0021).
3. 3-Hydroxy-3-methyl-2-oxobutanoic acid => (R)-2,3-Dihydroxy-3-methylbutanoate. (R)-2,3-Dihydroxy-3-methylbutanoate + NADP+ <=> 3-Hydroxy-3-methyl-2-oxobutanoic acid + NADPH + H+ (R04440, EC 1.1.1.86). Catalysed by ketol-acid reductoisomerase: ilvC.
  Alternative to steps 2-3: (S)-2-Acetolactate => (R)-2,3-Dihydroxy-3-methylbutanoate. (R)-2,3-Dihydroxy-3-methylbutanoate + NADP+ <=> (S)-2-Acetolactate + NADPH + H+ (R04439, EC 1.1.1.86). Catalysed by ketol-acid reductoisomerase: ilvC.
4. (R)-2,3-Dihydroxy-3-methylbutanoate => 3-Methyl-2-oxobutanoic acid. (R)-2,3-Dihydroxy-3-methylbutanoate <=> 3-Methyl-2-oxobutanoic acid + H2O (R04441, EC 4.2.1.9). Catalysed by dihydroxy-acid dehydratase: ilvD (BRM9_0030).
5. 3-Methyl-2-oxobutanoic acid <=> L-Valine. L-Valine + 2-Oxoglutarate <=> 3-Methyl-2-oxobutanoic acid + L-Glutamate (R01214, EC 2.6.1.42). Catalysed by branched-chain amino acid aminotransferase: ilvE (BRM9_0017).
6. New starting compound: 2-Oxobutanoate => (S)-2-Aceto-2-hydroxybutanoate. Pyruvate + 2-Oxobutanoate <=> (S)-2-Aceto-2-hydroxybutanoate + CO2 (R08648, EC 2.2.1.6). Catalysed by acetolactate synthase I/II/III large subunit: ilvB, BRM9_0696; acetolactate synthase I/III small subunit: ilvN.
7. (S)-2-Aceto-2-hydroxybutanoate <=> (R)-3-Hydroxy-3-methyl-2-oxopentanoate (R05069, EC 1.1.1.86). Catalysed by ketol-acid reductoisomerase: ilvC.
8. (R)-3-Hydroxy-3-methyl-2-oxopentanoate => (R)-2,3-Dihydroxy-3-methylpentanoate. (R)-2,3-Dihydroxy-3-methylpentanoate + NADP+ <=> (R)-3-Hydroxy-3-methyl-2-oxopentanoate + NADPH + H+ (R05068, EC 1.1.1.86). Catalysed by ketol-acid reductoisomerase: ilvC.
9. (R)-2,3-Dihydroxy-3-methylpentanoate => (S)-3-Methyl-2-oxopentanoic acid. (R)-2,3-Dihydroxy-3-methylpentanoate <=> (S)-3-Methyl-2-oxopentanoic acid + H2O (R05070, EC 4.2.1.9). Catalysed by dihydroxy-acid dehydratase: ilvD.
10. (S)-3-Methyl-2-oxopentanoic acid <=> L-Isoleucine. L-Isoleucine + 2-Oxoglutarate <=> (S)-3-Methyl-2-oxopentanoic acid + L-Glutamate (R02199, EC 2.6.1.42). Catalysed by branched-chain amino acid aminotransferase: ilvE.

## Reaction sequence 2
1. L-Aspartate => 4-Phospho-L-aspartate. ATP + L-Aspartate <=> ADP + 4-Phospho-L-aspartate (R00480, EC 2.7.2.4). Catalysed by aspartate kinase: ask (BRM9_1463).
2. 4-Phospho-L-aspartate => L-Aspartate 4-semialdehyde. L-Aspartate 4-semialdehyde + Orthophosphate + NADP+ <=> 4-Phospho-L-aspartate + NADPH + H+ (R02291, EC 1.2.1.11). Catalysed by aspartate-semialdehyde dehydrogenase: asd (BRM9_1460).
3. L-Aspartate 4-semialdehyde => (2S,4S)-4-Hydroxy-2,3,4,5-tetrahydrodipicolinate. L-Aspartate 4-semialdehyde + Pyruvate <=> (2S,4S)-4-Hydroxy-2,3,4,5-tetrahydrodipicolinate + H2O (R10147, EC 4.3.3.7). Catalysed by 4-hydroxy-tetrahydrodipicolinate synthase: dapA (BRM9_1462).
4. (2S,4S)-4-Hydroxy-2,3,4,5-tetrahydrodipicolinate => 2,3,4,5-Tetrahydrodipicolinate. 2,3,4,5-Tetrahydrodipicolinate + NAD+ + H2O <=> (2S,4S)-4-Hydroxy-2,3,4,5-tetrahydrodipicolinate + NADH + H+ (R04198, EC 1.17.1.8). Catalysed by 4-hydroxy-tetrahydrodipicolinate reductase: dapB1 (BRM9_0426), dapB2 (BRM9_1461). Alternatively: 2,3,4,5-Tetrahydrodipicolinate + NADP+ + H2O <=> (2S,4S)-4-Hydroxy-2,3,4,5-tetrahydrodipicolinate + NADPH + H+ (R04199, EC 1.17.1.8). Catalysed by 4-hydroxy-tetrahydrodipicolinate reductase: dapB1, dapB2.
5. 2,3,4,5-Tetrahydrodipicolinate => LL-2,6-Diaminoheptanedioate. LL-2,6-Diaminoheptanedioate + 2-Oxoglutarate <=> 2,3,4,5-Tetrahydrodipicolinate + L-Glutamate + H2O (R07613, EC 2.6.1.83). Catalysed by LL-diaminopimelate aminotransferase: dapL (BRM9_1120).
6. LL-2,6-Diaminoheptanedioate <=> meso-2,6-Diaminoheptanedioate (R02735, EC 5.1.1.7). Catalysed by diaminopimelate epimerase: dapF (BRM9_2376).
7. meso-2,6-Diaminoheptanedioate => L-Lysine. meso-2,6-Diaminoheptanedioate <=> L-Lysine + CO2 (R00451, EC 4.1.1.20). Catalysed by diaminopimelate decarboxylase: lysA (BRM9_2375).

## Reaction sequence 3
1. Chorismate => Anthranilate. Chorismate + Ammonia <=> Anthranilate + Pyruvate + H2O (R00985, EC 4.1.3.27). Catalysed by anthranilate synthase component I: trpE (BRM9_2006); anthranilate synthase component II: trpG (BRM9_2007). Alternatively: Chorismate + L-Glutamine <=> Anthranilate + Pyruvate + L-Glutamate (R00986, EC 4.1.3.27). Catalysed by anthranilate synthase component I: trpE; anthranilate synthase component II: trpG.
2. Anthranilate => N-(5-Phospho-D-ribosyl)anthranilate. N-(5-Phospho-D-ribosyl)anthranilate + Diphosphate <=> Anthranilate + 5-Phospho-alpha-D-ribose 1-diphosphate (R01073, EC 2.4.2.18). Catalysed by anthranilate phosphoribosyltransferase: trpD (BRM9_2012).
3. N-(5-Phospho-D-ribosyl)anthranilate <=> 1-(2-Carboxyphenylamino)-1-deoxy-D-ribulose 5-phosphate (R03509, EC 5.3.1.24). Catalysed by phosphoribosylanthranilate isomerase: trpF (BRM9_2009); indole-3-glycerol phosphate synthase / phosphoribosylanthranilate isomerase: trpC (BRM9_2008).
4. 1-(2-Carboxyphenylamino)-1-deoxy-D-ribulose 5-phosphate => Indoleglycerol phosphate. 1-(2-Carboxyphenylamino)-1-deoxy-D-ribulose 5-phosphate <=> Indoleglycerol phosphate + CO2 + H2O (R03508, EC 4.1.1.48). Catalysed by indole-3-glycerol phosphate synthase / phosphoribosylanthranilate isomerase: trpC.
5. Indoleglycerol phosphate => L-Tryptophan. L-Serine + Indoleglycerol phosphate <=> L-Tryptophan + D-Glyceraldehyde 3-phosphate + H2O (R02722, EC 4.2.1.20). Catalysed by tryptophan synthase alpha chain: trpA (BRM9_2011); tryptophan synthase beta chain: trpB (BRM9_2010); tryptophan synthase beta chain: BRM9_0061.

## Reaction sequence 4
1. L-Glutamate => N-Acetyl-L-glutamate. Acetyl-CoA + L-Glutamate <=> CoA + N-Acetyl-L-glutamate (R00259, EC 2.3.1.1). Catalysed by glutamate N-acetyltransferase / amino-acid N-acetyltransferase: argJ (BRM9_1118).
2. N-Acetyl-L-glutamate => N-Acetyl-L-glutamate 5-phosphate. ATP + N-Acetyl-L-glutamate <=> ADP + N-Acetyl-L-glutamate 5-phosphate (R02649, EC 2.7.2.8). Catalysed by acetylglutamate kinase: argB (BRM9_1027).
3. N-Acetyl-L-glutamate 5-phosphate => N-Acetyl-L-glutamate 5-semialdehyde. N-Acetyl-L-glutamate 5-semialdehyde + Orthophosphate + NADP+ <=> N-Acetyl-L-glutamate 5-phosphate + NADPH + H+ (R03443, EC 1.2.1.38). Catalysed by N-acetyl-gamma-glutamyl-phosphate reductase: argC (BRM9_1025).
4. N-Acetyl-L-glutamate 5-semialdehyde => N-Acetylornithine. N-Acetylornithine + 2-Oxoglutarate <=> N-Acetyl-L-glutamate 5-semialdehyde + L-Glutamate (R02283, EC 2.6.1.11). Catalysed by acetylornithine/N-succinyldiaminopimelate aminotransferase: argD1 (BRM9_1569), argD2 (BRM9_2374).
5. N-Acetylornithine => L-Ornithine. N-Acetylornithine + L-Glutamate <=> L-Ornithine + N-Acetyl-L-glutamate (R02282, EC 2.3.1.35). Catalysed by glutamate N-acetyltransferase / amino-acid N-acetyltransferase: argJ.

## Reaction sequence 5
1. Pyruvate => (R)-2-Methylmalate. Acetyl-CoA + Pyruvate + H2O <=> (R)-2-Methylmalate + CoA (R07399, EC 2.3.3.21). Catalysed by (R)-citramalate synthase: cimA (BRM9_1931).
2. (R)-2-Methylmalate => 2-Methylmaleate. (R)-2-Methylmalate <=> 2-Methylmaleate + H2O (R03896, EC 4.2.1.35). Catalysed by 3-isopropylmalate/(R)-2-methylmalate dehydratase large subunit: leuC (BRM9_2294); 3-isopropylmalate/(R)-2-methylmalate dehydratase small subunit: leuD (BRM9_2293).
3. 2-Methylmaleate => D-erythro-3-Methylmalate. 2-Methylmaleate + H2O <=> D-erythro-3-Methylmalate (R03898, EC 4.2.1.35). Catalysed by 3-isopropylmalate/(R)-2-methylmalate dehydratase large subunit: leuC; 3-isopropylmalate/(R)-2-methylmalate dehydratase small subunit: leuD.
4. D-erythro-3-Methylmalate => 2-Oxobutanoate. 2-Oxobutanoate + CO2 + NADH + H+ <=> D-erythro-3-Methylmalate + NAD+ (R00994, EC 1.1.1.85). Catalysed by 3-isopropylmalate dehydrogenase: leuB (BRM9_2292).

## Reaction sequence 6
1. D-Fructose 6-phosphate <=> D-arabino-Hex-3-ulose 6-phosphate. D-arabino-Hex-3-ulose 6-phosphate <=> D-Fructose 6-phosphate (R05339, EC 5.3.1.27). Catalysed by 6-phospho-3-hexuloisomerase: hxlB1 (BRM9_0164), hxlB2 (BRM9_0593).
2. D-arabino-Hex-3-ulose 6-phosphate <=> D-Ribulose 5-phosphate. D-Ribulose 5-phosphate + Formaldehyde <=> D-arabino-Hex-3-ulose 6-phosphate (R05338, EC 4.1.2.43). Catalysed by 3-hexulose-6-phosphate synthase: BRM9_1874; bifunctional enzyme Fae/Hps: BRM9_0060.
3. D-Ribulose 5-phosphate <=> D-Ribose 5-phosphate. D-Ribose 5-phosphate <=> D-Ribulose 5-phosphate (R01056, EC 5.3.1.6). Catalysed by ribose 5-phosphate isomerase A: rpiA (BRM9_1062).

## Reaction sequence 7
1. Carbamoyl phosphate + L-Ornithine => L-Citrulline. Carbamoyl phosphate + L-Ornithine <=> Orthophosphate + L-Citrulline (R01398, EC 2.1.3.3). Catalysed by ornithine carbamoyltransferase: argF (BRM9_0026).
2. L-Citrulline + L-Aspartate => N-(L-Arginino)succinate. ATP + L-Citrulline + L-Aspartate <=> AMP + Diphosphate + N-(L-Arginino)succinate (R01954, EC 6.3.4.5). Catalysed by argininosuccinate synthase: argG (BRM9_2150).
3. N-(L-Arginino)succinate => L-Arginine + Fumarate. N-(L-Arginino)succinate <=> Fumarate + L-Arginine (R01086, EC 4.3.2.1). Catalysed by argininosuccinate lyase: argH (BRM9_0613).

## Reaction sequence 8
1. L-Serine => O-Acetyl-L-serine. L-Serine + Acetyl-CoA <=> O-Acetyl-L-serine + CoA (R00586, EC 2.3.1.30). Catalysed by serine O-acetyltransferase: cysE (BRM9_1369).
2. O-Acetyl-L-serine + Hydrogen sulfide => L-Cysteine. O-Acetyl-L-serine + Hydrogen sulfide <=> L-Cysteine + Acetate (R00897, EC 2.5.1.47). Catalysed by cysteine synthase: BRM9_1368.

## Reaction sequence 9 (genes listed for only part of it)
1. 5-Phospho-alpha-D-ribose 1-diphosphate => 1-(5-Phospho-D-ribosyl)-ATP. 1-(5-Phospho-D-ribosyl)-ATP + Diphosphate <=> ATP + 5-Phospho-alpha-D-ribose 1-diphosphate (R01071, EC 2.4.2.17). Catalysed by ATP phosphoribosyltransferase: hisG1 (BRM9_0120).
2. 1-(5-Phospho-D-ribosyl)-ATP => Phosphoribosyl-AMP. 1-(5-Phospho-D-ribosyl)-ATP + H2O <=> Phosphoribosyl-AMP + Diphosphate (R04035, EC 3.6.1.31). Catalysed by phosphoribosyl-ATP pyrophosphohydrolase: hisE (BRM9_0329).
3. Phosphoribosyl-AMP => 5-(5-Phospho-D-ribosylaminoformimino)-1-(5-phosphoribosyl)-imidazole-4-carboxamide. Phosphoribosyl-AMP + H2O <=> 5-(5-Phospho-D-ribosylaminoformimino)-1-(5-phosphoribosyl)-imidazole-4-carboxamide (R04037, EC 3.5.4.19). Catalysed by phosphoribosyl-AMP cyclohydrolase: hisI (BRM9_0588).
4. 5-(5-Phospho-D-ribosylaminoformimino)-1-(5-phosphoribosyl)-imidazole-4-carboxamide <=> N-(5'-Phospho-D-1'-ribulosylformimino)-5-amino-1-(5''-phospho-D-ribosyl)-4-imidazolecarboxamide (R04640, EC 5.3.1.16). Catalysed by phosphoribosylformimino-5-aminoimidazole carboxamide ribotide isomerase: hisA (BRM9_1510), BRM9_1694.
5. N-(5'-Phospho-D-1'-ribulosylformimino)-5-amino-1-(5''-phospho-D-ribosyl)-4-imidazolecarboxamide => D-erythro-1-(Imidazol-4-yl)glycerol 3-phosphate. N-(5'-Phospho-D-1'-ribulosylformimino)-5-amino-1-(5''-phospho-D-ribosyl)-4-imidazolecarboxamide + L-Glutamine <=> D-erythro-1-(Imidazol-4-yl)glycerol 3-phosphate + 1-(5'-Phosphoribosyl)-5-amino-4-imidazolecarboxamide + L-Glutamate (R04558, EC 4.3.2.10). Catalysed by imidazole glycerol-phosphate synthase subunit HisF: hisF1 (BRM9_0130), hisF2 (BRM9_2351); imidazole glycerol-phosphate synthase subunit HisH: hisH (BRM9_0097).
6. D-erythro-1-(Imidazol-4-yl)glycerol 3-phosphate => 3-(Imidazol-4-yl)-2-oxopropyl phosphate. D-erythro-1-(Imidazol-4-yl)glycerol 3-phosphate <=> 3-(Imidazol-4-yl)-2-oxopropyl phosphate + H2O (R03457, EC 4.2.1.19). Catalysed by imidazoleglycerol-phosphate dehydratase: hisB (BRM9_0050).
7. 3-(Imidazol-4-yl)-2-oxopropyl phosphate => L-Histidinol phosphate. L-Histidinol phosphate + 2-Oxoglutarate <=> 3-(Imidazol-4-yl)-2-oxopropyl phosphate + L-Glutamate (R03243, EC 2.6.1.9). Catalysed by histidinol-phosphate aminotransferase: hisC (BRM9_1858).
8. L-Histidinol phosphate => L-Histidinol. Reaction R03013. No gene is listed for this step.
9. L-Histidinol => L-Histidinal. L-Histidinol + NAD+ <=> L-Histidinal + NADH + H+ (R03012, EC 1.1.1.23). Catalysed by histidinol dehydrogenase: hisD (BRM9_1266).
10. L-Histidinal => L-Histidine. L-Histidinal + H2O + NAD+ <=> L-Histidine + NADH + H+ (R01163, EC 1.1.1.23). Catalysed by histidinol dehydrogenase: hisD.

## Reaction sequence 10 (genes listed for only part of it)
1. Glycerone phosphate <=> D-Glyceraldehyde 3-phosphate. D-Glyceraldehyde 3-phosphate <=> Glycerone phosphate (R01015, EC 5.3.1.1). Catalysed by triosephosphate isomerase (TIM): tpiA (BRM9_2076).
2. D-Glyceraldehyde 3-phosphate <=> 3-Phospho-D-glyceroyl phosphate. D-Glyceraldehyde 3-phosphate + Orthophosphate + NAD+ <=> 3-Phospho-D-glyceroyl phosphate + NADH + H+ (R01061, EC 1.2.1.59). Catalysed by glyceraldehyde-3-phosphate dehydrogenase (NAD(P)+) (phosphorylating): gap (BRM9_1942). Alternatively: D-Glyceraldehyde 3-phosphate + Orthophosphate + NADP+ <=> 3-Phospho-D-glyceroyl phosphate + NADPH + H+ (R01063, EC 1.2.1.59). Catalysed by glyceraldehyde-3-phosphate dehydrogenase (NAD(P)+) (phosphorylating): gap.
3. 3-Phospho-D-glyceroyl phosphate <=> 3-Phospho-D-glycerate. ATP + 3-Phospho-D-glycerate <=> ADP + 3-Phospho-D-glyceroyl phosphate (R01512, EC 2.7.2.3). Catalysed by phosphoglycerate kinase: pgk (BRM9_2075).
4. 3-Phospho-D-glycerate <=> 2-Phospho-D-glycerate. 2-Phospho-D-glycerate <=> 3-Phospho-D-glycerate (R01518, EC 5.4.2.12). Catalysed by 2,3-bisphosphoglycerate-independent phosphoglycerate mutase: apgM1 (BRM9_1376), apgM2 (BRM9_1854).
5. 2-Phospho-D-glycerate <=> Phosphoenolpyruvate. 2-Phospho-D-glycerate <=> Phosphoenolpyruvate + H2O (R00658, EC 4.2.1.11). Catalysed by enolase 1/2/3: eno1 (BRM9_0367), eno2 (BRM9_1205).
6. Phosphoenolpyruvate => Pyruvate. Reaction R00200. No gene is listed for this step.

## Reaction sequence 11 (genes listed for only part of it)
1. L-Aspartate => 4-Phospho-L-aspartate. Reaction R00480 (ask), as in step 1 of reaction sequence 2.
2. 4-Phospho-L-aspartate => L-Aspartate 4-semialdehyde. Reaction R02291 (asd), as in step 2 of reaction sequence 2.
3. L-Aspartate 4-semialdehyde => L-Homoserine. L-Homoserine + NAD+ <=> L-Aspartate 4-semialdehyde + NADH + H+ (R01773, EC 1.1.1.3). Catalysed by homoserine dehydrogenase: hom1 (BRM9_0260), hom2 (BRM9_1375). Alternatively: L-Homoserine + NADP+ <=> L-Aspartate 4-semialdehyde + NADPH + H+ (R01775, EC 1.1.1.3). Catalysed by homoserine dehydrogenase: hom1, hom2.
4. L-Homoserine => O-Succinyl-L-homoserine. Succinyl-CoA + L-Homoserine <=> CoA + O-Succinyl-L-homoserine (R01777, EC 2.3.1.46). Catalysed by homoserine O-acetyltransferase/O-succinyltransferase: metX1 (BRM9_1357), metX2 (BRM9_2324).
5. O-Succinyl-L-homoserine => L-Cystathionine. Reaction R03260. No gene is listed for this step.
6. From the product of step 3: L-Homoserine => O-Phospho-L-homoserine. Reaction R01771. No gene is listed for this step.
7. O-Phospho-L-homoserine => L-Cystathionine. Reaction R13363. No gene is listed for this step.
8. L-Cystathionine => L-Homocysteine. Reaction R01286. No gene is listed for this step.
9. L-Homocysteine => L-Methionine. 5-Methyltetrahydropteroyltri-L-glutamate + L-Homocysteine <=> Tetrahydropteroyltri-L-glutamate + L-Methionine (R04405, EC 2.1.1.14). Catalysed by 5-methyltetrahydropteroyltriglutamate--homocysteine methyltransferase: metE (BRM9_1753).

## Reaction sequence 12 (genes listed for only part of it)
1. Phosphoenolpyruvate + D-Erythrose 4-phosphate => 2-Dehydro-3-deoxy-D-arabino-heptonate 7-phosphate. Reaction R01826. No gene is listed for this step.
2. 2-Dehydro-3-deoxy-D-arabino-heptonate 7-phosphate => 3-Dehydroquinate. Reaction R03083. No gene is listed for this step.
3. 3-Dehydroquinate => 3-Dehydroshikimate. 3-Dehydroquinate <=> 3-Dehydroshikimate + H2O (R03084, EC 4.2.1.10). Catalysed by 3-dehydroquinate dehydratase I: aroD (BRM9_0579).
4. 3-Dehydroshikimate => Shikimate. Shikimate + NADP+ <=> 3-Dehydroshikimate + NADPH + H+ (R02413, EC 1.1.1.25). Catalysed by shikimate dehydrogenase: aroE (BRM9_0585).
5. Shikimate => Shikimate 3-phosphate. ATP + Shikimate <=> ADP + Shikimate 3-phosphate (R02412, EC 2.7.1.71). Catalysed by shikimate kinase: aroK (BRM9_1466).
6. Shikimate 3-phosphate => 5-O-(1-Carboxyvinyl)-3-phosphoshikimate. Phosphoenolpyruvate + Shikimate 3-phosphate <=> Orthophosphate + 5-O-(1-Carboxyvinyl)-3-phosphoshikimate (R03460, EC 2.5.1.19). Catalysed by 3-phosphoshikimate 1-carboxyvinyltransferase: aroA (BRM9_1015).
7. 5-O-(1-Carboxyvinyl)-3-phosphoshikimate => Chorismate. 5-O-(1-Carboxyvinyl)-3-phosphoshikimate <=> Chorismate + Orthophosphate (R01714, EC 4.2.3.5). Catalysed by chorismate synthase: aroC (BRM9_1410).

## Reaction sequence 13
1. Chorismate <=> Prephenate (R01715, EC 5.4.99.5). Catalysed by chorismate mutase: aroH (BRM9_1465).
2. Prephenate => Phenylpyruvate. Prephenate <=> Phenylpyruvate + H2O + CO2 (R01373, EC 4.2.1.51). Catalysed by prephenate dehydratase: pheA (BRM9_0272).
3. Phenylpyruvate => L-Phenylalanine. L-Phenylalanine + 2-Oxoglutarate <=> Phenylpyruvate + L-Glutamate (R00694, EC 2.6.1.1, 2.6.1.9). Catalysed by aspartate aminotransferase: BRM9_0473, BRM9_0630; histidinol-phosphate aminotransferase: hisC.

## Reaction sequence 14
1. Chorismate => Prephenate. Reaction R01715 (aroH), as in step 1 of reaction sequence 13.
2. Prephenate => 3-(4-Hydroxyphenyl)pyruvate. Prephenate + NAD+ <=> 3-(4-Hydroxyphenyl)pyruvate + CO2 + NADH + H+ (R01728, EC 1.3.1.12). Catalysed by prephenate dehydrogenase: tyrA (BRM9_1994).
3. 3-(4-Hydroxyphenyl)pyruvate => L-Tyrosine. L-Tyrosine + 2-Oxoglutarate <=> 3-(4-Hydroxyphenyl)pyruvate + L-Glutamate (R00734, EC 2.6.1.1, 2.6.1.9). Catalysed by aspartate aminotransferase: BRM9_0473, BRM9_0630; histidinol-phosphate aminotransferase: hisC.

## Reaction sequence 15 (genes listed for only part of it)
1. 3-Phospho-D-glycerate <=> 3-Phosphonooxypyruvate. 3-Phospho-D-glycerate + NAD+ <=> 3-Phosphonooxypyruvate + NADH + H+ (R01513, EC 1.1.1.95). Catalysed by D-3-phosphoglycerate dehydrogenase / 2-oxoglutarate reductase: serA (BRM9_0822).
2. 3-Phosphonooxypyruvate <=> O-Phospho-L-serine. Reaction R04173. No gene is listed for this step.
3. O-Phospho-L-serine => L-Serine. O-Phospho-L-serine + H2O <=> L-Serine + Orthophosphate (R00582, EC 3.1.3.3). Catalysed by phosphoserine phosphatase: serB (BRM9_1981).

## Further reactions
  N-Succinyl-2-L-amino-6-oxoheptanedioate => N-Succinyl-LL-2,6-diaminoheptanedioate. N-Succinyl-LL-2,6-diaminoheptanedioate + 2-Oxoglutarate <=> N-Succinyl-2-L-amino-6-oxoheptanedioate + L-Glutamate (R04475, EC 2.6.1.17). Catalysed by acetylornithine/N-succinyldiaminopimelate aminotransferase: argD1, argD2.
  L-Methionine => S-Adenosyl-L-methionine. Orthophosphate + Diphosphate + S-Adenosyl-L-methionine <=> ATP + L-Methionine + H2O (R00177, EC 2.5.1.6). Catalysed by S-adenosylmethionine synthetase: metK (BRM9_2306).
  S-Adenosyl-L-methionine <=> S-Adenosyl-L-homocysteine (R10404, EC 2.1.1.-). Catalysed by putative AdoMet-dependent methyltransferase: BRM9_2020.
  2-Oxoglutarate + Acetyl-CoA => (R)-2-Hydroxybutane-1,2,4-tricarboxylate. Acetyl-CoA + H2O + 2-Oxoglutarate <=> (R)-2-Hydroxybutane-1,2,4-tricarboxylate + CoA (R00271, EC 2.3.3.14). Catalysed by methanogen homocitrate synthase: aksA (BRM9_1985).
  (R)-2-Hydroxybutane-1,2,4-tricarboxylate => (Z)-But-1-ene-1,2,4-tricarboxylate. (R)-2-Hydroxybutane-1,2,4-tricarboxylate <=> (Z)-But-1-ene-1,2,4-tricarboxylate + H2O (R03444, EC 4.2.1.114). Catalysed by methanogen homoaconitase large subunit: aksD (BRM9_1986); methanogen homoaconitase small subunit: aksE (BRM9_1499).
  (Z)-But-1-ene-1,2,4-tricarboxylate => Homoisocitrate. Homoisocitrate <=> (Z)-But-1-ene-1,2,4-tricarboxylate + H2O (R04371, EC 4.2.1.114). Catalysed by methanogen homoaconitase large subunit: aksD; methanogen homoaconitase small subunit: aksE.
  (R)-2-Hydroxybutane-1,2,4-tricarboxylate <=> Homoisocitrate (R09720, EC 4.2.1.114). Catalysed by methanogen homoaconitase large subunit: aksD; methanogen homoaconitase small subunit: aksE.
  Homoisocitrate => 2-Oxoadipate. Homoisocitrate + NAD+ <=> 2-Oxoadipate + CO2 + NADH + H+ (R01934, EC 1.1.1.87). Catalysed by methanogen homoisocitrate dehydrogenase: aksF (BRM9_0639).
  O-Phospho-L-homoserine => L-Threonine. O-Phospho-L-homoserine + H2O <=> L-Threonine + Orthophosphate (R01466, EC 4.2.3.1). Catalysed by threonine synthase: thrC (BRM9_0597).
  D-Fructose 1,6-bisphosphate <=> D-Glyceraldehyde 3-phosphate. D-Fructose 1,6-bisphosphate <=> Glycerone phosphate + D-Glyceraldehyde 3-phosphate (R01068, EC 4.1.2.13). Catalysed by fructose 1,6-bisphosphate aldolase/phosphatase: fbp (BRM9_0638); fructose-bisphosphate aldolase / 2-amino-3,7-dideoxy-D-threo-hept-6-ulosonate synthase: BRM9_1272.
  L-Arogenate => L-Phenylalanine. L-Arogenate <=> L-Phenylalanine + H2O + CO2 (R00691, EC 4.2.1.51). Catalysed by prephenate dehydratase: pheA.
  D-Ribose 5-phosphate => 5-Phospho-alpha-D-ribose 1-diphosphate. ATP + D-Ribose 5-phosphate <=> AMP + 5-Phospho-alpha-D-ribose 1-diphosphate (R01049, EC 2.7.6.1). Catalysed by ribose-phosphate pyrophosphokinase: prs (BRM9_1762).
  L-Aspartate 4-semialdehyde => L-2,4-Diaminobutanoate. L-Glutamate + L-Aspartate 4-semialdehyde <=> 2-Oxoglutarate + L-2,4-Diaminobutanoate (R06977, EC 2.6.1.76). Catalysed by diaminobutyrate-2-oxoglutarate transaminase: ectB (BRM9_2206).
  Pyruvate => Oxaloacetate. ATP + Pyruvate + HCO3- <=> ADP + Orthophosphate + Oxaloacetate (R00344, EC 6.4.1.1). Catalysed by pyruvate carboxylase subunit A: pycA (BRM9_0410); pyruvate carboxylase subunit B: pycB (BRM9_0885).
  3-Methyl-2-oxobutanoic acid => alpha-Isopropylmalate. alpha-Isopropylmalate + CoA <=> Acetyl-CoA + 3-Methyl-2-oxobutanoic acid + H2O (R01213, EC 2.3.3.13). Catalysed by 2-isopropylmalate synthase: leuA (BRM9_0067).
  alpha-Isopropylmalate => (2R,3S)-3-Isopropylmalate. (2R,3S)-3-Isopropylmalate <=> alpha-Isopropylmalate (R10170, EC 4.2.1.33). Catalysed by 3-isopropylmalate/(R)-2-methylmalate dehydratase large subunit: leuC; 3-isopropylmalate/(R)-2-methylmalate dehydratase small subunit: leuD.
  (2R,3S)-3-Isopropylmalate => 4-Methyl-2-oxopentanoate. (2R,3S)-3-Isopropylmalate + NAD+ <=> 4-Methyl-2-oxopentanoate + CO2 + NADH + H+ (R10052, EC 1.1.1.85). Catalysed by 3-isopropylmalate dehydrogenase: leuB.
  L-Aspartate <=> Oxaloacetate. L-Aspartate + 2-Oxoglutarate <=> Oxaloacetate + L-Glutamate (R00355, EC 2.6.1.1). Catalysed by aspartate aminotransferase: BRM9_0473, BRM9_0630.
  L-Aspartate => L-Asparagine. ATP + L-Aspartate + L-Glutamine + H2O <=> AMP + Diphosphate + L-Asparagine + L-Glutamate (R00578, EC 6.3.5.4). Catalysed by asparagine synthase (glutamine-hydrolysing): asnB (BRM9_1372).
  L-Glutamate => L-Glutamine. ATP + L-Glutamate + Ammonia <=> ADP + Orthophosphate + L-Glutamine (R00253, EC 6.3.1.2). Catalysed by glutamine synthetase: glnA1 (BRM9_1422), glnA2 (BRM9_1695), glnA3 (BRM9_2148).
  Glycine <=> L-Serine. 5,10-Methylenetetrahydrofolate + Glycine + H2O <=> Tetrahydrofolate + L-Serine (R00945, EC 2.1.2.1). Catalysed by glycine hydroxymethyltransferase: glyA (BRM9_2300).
  O-Phospho-L-serine => L-Cysteine. O-Phospho-L-serine + Hydrogen sulfide <=> L-Cysteine + Orthophosphate (R07274, EC 2.5.1.47). Catalysed by cysteine synthase: BRM9_1368.
  L-Histidinol => L-Histidine. L-Histidinol + 2 NAD+ + H2O <=> L-Histidine + 2 NADH + 2 H+ (R01158, EC 1.1.1.23). Catalysed by histidinol dehydrogenase: hisD.
  L-Leucine <=> 4-Methyl-2-oxopentanoate. L-Leucine + 2-Oxoglutarate <=> 4-Methyl-2-oxopentanoate + L-Glutamate (R01090, EC 2.6.1.42). Catalysed by branched-chain amino acid aminotransferase: ilvE.

The pathway described above: Biosynthesis of amino acids - Methanobacterium formicicum BRM9
KEGG pathway mfc01230
Class: Pathway map

## Modules complete in this genome
  Lysine biosynthesis, DAP aminotransferase pathway, aspartate => lysine (M00527)
  Valine/isoleucine biosynthesis, pyruvate => valine / 2-oxobutanoate => isoleucine (M00019)
  Cysteine biosynthesis, serine => cysteine (M00021)
  Tryptophan biosynthesis, chorismate => tryptophan (M00023)
  Ornithine biosynthesis, glutamate => ornithine (M00028)
  Ectoine biosynthesis, aspartate => ectoine (M00033)
  PRPP biosynthesis, ribose-5P => PRPP (M00005)
  Isoleucine biosynthesis, pyruvate => 2-oxobutanoate (M00535)
  2-Oxocarboxylic acid chain extension, 2-oxoglutarate => 2-oxoadipate => 2-oxopimelate => 2-oxosuberate (M00608)
  Pentose phosphate pathway, archaea, fructose-6P => ribose-5P (M00580)
  Leucine biosynthesis, 2-oxoisovalerate => 2-oxoisocaproate (M00432)
  Arginine biosynthesis, ornithine => arginine (M00844)
